GCF_001423055 (apachecolab/GEM-Generation-Pipeline): Reactions with no subsystem
Organism: an organism or community that the file does not name
20 reactions and 15 genes.

1. Aryl alcohol dehydrogenase (AALDH)
   NADH + Phenylacetaldehyde ⇌ NAD+ + Phenylethyl alcohol  (cytosol)

2. Phosphoadenylyl selenate reductase  thioredoxin (ADSELR)
   3'-Phosphoadenylylselenate + Reduced thioredoxin → 2 H+ + Adenosine 3',5'-bisphosphate + Selenite + Oxidized thioredoxin  (cytosol)
   Genes: WP_055784535.1 or WP_055790463.1

3. AMP deaminase (AMPD2)
   AMP + H2O → IMP + Ammonia  (cytosol)
   Genes: WP_157603073.1

4. Anthranilate synthase (NH3) (ANSN)
   Chorismate + Ammonia → Anthranilate + H2O + Pyruvate  (cytosol)
   Genes: WP_055793971.1 and WP_235577257.1

5. Arginine deiminase (ARGDI_1)
   L-Arginine + H2O → L-Citrulline + H+ + Ammonia  (cytosol)
   Genes: WP_230674209.1

6. L-asparaginase (ASNN_1)
   L-Asparagine + H2O → L-Aspartate + H+ + Ammonia  (cytosol)
   Genes: WP_055794664.1

7. L-aspartate oxidase (deaminating; oxaloacetate) (ASPO5_2)
   L-Aspartate + H2O + O2 → Hydrogen peroxide + H+ + Ammonia + Oxaloacetate  (cytosol)
   Genes: WP_055788463.1

8. Biomass reaction (Growth)
   0.000223 10-Formyltetrahydrofolate + 0.513689 L-Alanine + 0.000223 S-Adenosyl-L-methionine + 0.295792 L-Arginine + 0.241055 L-Asparagine + 0.241055 L-Aspartate + 54.1248 ATP + 0.005205 Calcium + 0.005205 Chloride + 0.000576 CoA + 0.0001 Co2+ + 0.133508 CTP + 0.000709 Copper + 0.09158 L-Cysteine + 0.026166 DATP + 0.027017 DCTP + 0.027017 DGTP + 0.026166 DTTP + 0.000223 FAD + 0.006715 Fe2+ + 0.007808 Iron (Fe3+) + 0.26316 L-Glutamine + 0.26316 L-Glutamate + 0.612638 Glycine + 0.215096 GTP + 48.6015 H2O + 0.094738 L-Histidine + 0.290529 L-Isoleucine + 0.195193 Potassium + 0.450531 L-Leucine + 0.343161 L-Lysine + 0.153686 L-Methionine + 0.008675 Magnesium + 0.000223 5,10-Methylenetetrahydrofolate + 0.000691 Manganese + 0.0001 Menaquinol 8 + 0.001831 NAD+ + 0.000447 NADP+ + 0.185265 L-Phenylalanine + 0.221055 L-Proline + 0.000223 Pyridoxal 5'-phosphate + 0.000223 Riboflavin C17H20N4O6 + 0.215792 L-Serine + 0.004338 Sulfate + 0.000223 5,6,7,8-Tetrahydrofolate + 0.000223 Thiamine diphosphate + 0.253687 L-Threonine + 0.056843 L-Tryptophan + 0.137896 L-Tyrosine + 0.1 Undecaprenyl-diphospho-N-acetylmuramoyl-(N-acetylglucosamine)-L-ala-D-glu-meso-2,6-diaminopimeloyl-D-ala-D-ala + 0.144104 UTP + 0.423162 L-Valine + 0.000341 Zinc → 53.95 ADP + 53.95 H+ + 53.9457 Phosphate + 0.773903 Diphosphate  (cytosol)

9. Catalase  periplasm (CATpp)
   2 Hydrogen peroxide → 2 H2O + O2  (periplasm)
   Genes: WP_055794307.1

10. Dihydromonapterin reductase (DHMPTRx)
   Dihydromonapterin + H+ + NADH → NAD+ + Tetrahydromonapterin  (cytosol)
   Genes: WP_055794143.1

11. Glutamine synthetase (GLNS_1)
   ATP + L-Glutamate + Ammonia → ADP + L-Glutamine + Phosphate  (cytosol)
   Genes: WP_055789403.1 or WP_055792314.1

12. Glutaredoxin reductase (GRXR), EC 1.8.4.2
   Glutaredoxin (oxidized) + 2 Reduced glutathione → Glutaredoxin (reduced) + Oxidized glutathione  (cytosol)

13. Carboxylic acid dissociation (H2CO3D2)
   H+ + Bicarbonate ⇌ Carbonic acid  (cytosol)
   Genes: none (spontaneous)

14. 2--hydroxyphenylacetate hydroxylase (HPHACA)
   2-Hydroxyphenylacetate + H+ + NADH + O2 → H2O + Homogentisate + NAD+  (cytosol)

15. MTAM_1
   5-Formyltetrahydrofolate + H+ ⇌ H2O + 5,10-Methenyltetrahydrofolate  (cytosol)

16. NADH peroxidase (NADHPO), EC 1.11.1.1
   Hydrogen peroxide + H+ + NADH → 2 H2O + NAD+  (cytosol)
   Genes: WP_055786590.1

17. L-phenylalanine oxidoreductase (decarboxylating) (PHEOR)
   O2 + L-Phenylalanine → CO2 + H2O + 2 Phenylacetamide  (cytosol)

18. Amidase (AMID2_1)
   H2O + 2 Phenylacetamide → H+ + Ammonia + Phenylacetic acid  (cytosol)
   Genes: WP_055793702.1

19. Phenylacetate---CoA ligase (PACL)
   ATP + CoA + Phenylacetic acid → AMP + Phenylacetyl-CoA + Diphosphate  (cytosol)

20. Thymidine kinase GTPThymidine (TMDK2)
   GTP + Thymidine → DTMP + GDP + H+  (cytosol)
   Genes: WP_055791242.1